One subsystem of model_modified (SysBioChalmers/EnzymeConstrained_humanModels), a genome-scale metabolic model of Homo sapiens: 76 reactions and 13 genes.

1. HMR_7373, EC 3.2.1.51
   H2O + keratan sulfate I → 6-deoxy-L-galactose + keratan sulfate I, degradation product 1  (extracellular)
   Genes: FUCA2 or FUCA1

2. HMR_7375, EC 3.2.1.51
   H2O + keratan sulfate I → 6-deoxy-L-galactose + keratan sulfate I, degradation product 1  (lysosome)
   Genes: FUCA2 or FUCA1

3. HMR_7376, EC 3.5.1.26
   H2O + keratan sulfate I, degradation product 1 → [protein]-L-asparagine + keratan sulfate I, degradation product 2  (lysosome)
   Genes: AGA

4. HMR_7377, EC 3.2.1.96
   H2O + keratan sulfate I, degradation product 2 → keratan sulfate I, degradation product 3 + N-acetylglucosamine  (lysosome)
   Genes: ENGASE

5. HMR_7378, EC 3.1.6.4, 3.2.1.18, 3.2.1.23, 3.4.16.5
   H2O + keratan sulfate I, degradation product 3 → keratan sulfate I, degradation product 4 + N-acetylneuraminate  (lysosome)
   Genes: CTSA and GALNS and GLB1 and NEU1

6. HMR_7379, EC 3.1.6.4, 3.2.1.18, 3.2.1.23, 3.4.16.5
   H2O + keratan sulfate I, degradation product 4 → H+ + keratan sulfate I, degradation product 5 + sulfate  (lysosome)
   Genes: CTSA and GALNS and GLB1 and NEU1

7. HMR_7380, EC 3.1.6.4, 3.2.1.18, 3.2.1.23, 3.4.16.5
   2 H2O + keratan sulfate I, degradation product 5 → 2 galactose + keratan sulfate I, degradation product 6  (lysosome)
   Genes: CTSA and GALNS and GLB1 and NEU1

8. HMR_7381, EC 3.1.6.14
   H2O + keratan sulfate I, degradation product 6 → H+ + keratan sulfate I, degradation product 7 + sulfate  (lysosome)
   Genes: GNS

9. HMR_7383, EC 3.2.1.52
   2 H2O + keratan sulfate I, degradation product 7 → keratan sulfate I, degradation product 8 + 2 N-acetylglucosamine  (lysosome)
   Genes: HEXB or HEXD or HEXA

10. HMR_7384, EC 3.1.6.4, 3.2.1.18, 3.2.1.23, 3.4.16.5
   H2O + keratan sulfate I, degradation product 8 → galactose + keratan sulfate I, degradation product 9  (lysosome)
   Genes: CTSA and GALNS and GLB1 and NEU1

11. HMR_7385, EC 3.1.6.14
   H2O + keratan sulfate I, degradation product 9 → H+ + keratan sulfate I, degradation product 10 + sulfate  (lysosome)
   Genes: GNS

12. HMR_7386, EC 3.2.1.52
   H2O + keratan sulfate I, degradation product 10 → keratan sulfate I, degradation product 11 + N-acetylglucosamine  (lysosome)
   Genes: HEXB or HEXD or HEXA

13. HMR_7388, EC 3.1.6.4, 3.2.1.18, 3.2.1.23, 3.4.16.5
   H2O + keratan sulfate I, degradation product 11 → galactose + keratan sulfate I, degradation product 12  (lysosome)
   Genes: CTSA and GALNS and GLB1 and NEU1

14. HMR_7389, EC 3.1.6.14
   H2O + keratan sulfate I, degradation product 12 → H+ + keratan sulfate I, degradation product 13 + sulfate  (lysosome)
   Genes: GNS

15. HMR_7390, EC 3.2.1.52
   H2O + keratan sulfate I, degradation product 13 → keratan sulfate I, degradation product 14 + N-acetylglucosamine  (lysosome)
   Genes: HEXB or HEXD or HEXA

16. HMR_7392, EC 3.1.6.4, 3.2.1.18, 3.2.1.23, 3.4.16.5
   H2O + keratan sulfate I, degradation product 14 → galactose + keratan sulfate I, degradation product 15  (lysosome)
   Genes: CTSA and GALNS and GLB1 and NEU1

17. HMR_7393, EC 3.1.6.14
   H2O + keratan sulfate I, degradation product 15 → H+ + keratan sulfate I, degradation product 16 + sulfate  (lysosome)
   Genes: GNS

18. HMR_7394, EC 3.2.1.52
   H2O + keratan sulfate I, degradation product 16 → keratan sulfate I, degradation product 17 + N-acetylglucosamine  (lysosome)
   Genes: HEXB or HEXD or HEXA

19. HMR_7396, EC 3.1.6.4, 3.2.1.18, 3.2.1.23, 3.4.16.5
   H2O + keratan sulfate I, degradation product 17 → galactose + keratan sulfate I, degradation product 18  (lysosome)
   Genes: CTSA and GALNS and GLB1 and NEU1

20. HMR_7397, EC 3.1.6.14
   H2O + keratan sulfate I, degradation product 18 → H+ + keratan sulfate I, degradation product 19 + sulfate  (lysosome)
   Genes: GNS

21. HMR_7399, EC 3.2.1.52
   H2O + keratan sulfate I, degradation product 19 → keratan sulfate I, degradation product 20 + N-acetylglucosamine  (lysosome)
   Genes: HEXB or HEXD or HEXA

22. HMR_7400, EC 3.1.6.4, 3.2.1.18, 3.2.1.23, 3.4.16.5
   H2O + keratan sulfate I, degradation product 20 → galactose + keratan sulfate I, degradation product 21  (lysosome)
   Genes: CTSA and GALNS and GLB1 and NEU1

23. HMR_7401, EC 3.1.6.14
   H2O + keratan sulfate I, degradation product 21 → H+ + keratan sulfate I, degradation product 22 + sulfate  (lysosome)
   Genes: GNS

24. HMR_7402, EC 3.2.1.52
   H2O + keratan sulfate I, degradation product 22 → keratan sulfate I, degradation product 23 + N-acetylglucosamine  (lysosome)
   Genes: HEXB or HEXD or HEXA

25. HMR_7404, EC 3.1.6.4, 3.2.1.18, 3.2.1.23, 3.4.16.5
   H2O + keratan sulfate I, degradation product 23 → galactose + keratan sulfate I, degradation product 24  (lysosome)
   Genes: CTSA and GALNS and GLB1 and NEU1

26. HMR_7405, EC 3.1.6.14
   H2O + keratan sulfate I, degradation product 24 → H+ + keratan sulfate I, degradation product 25 + sulfate  (lysosome)
   Genes: GNS

27. HMR_7406, EC 3.2.1.52
   H2O + keratan sulfate I, degradation product 25 → keratan sulfate I, degradation product 26 + N-acetylglucosamine  (lysosome)
   Genes: HEXB or HEXD or HEXA

28. HMR_7408, EC 3.1.6.4, 3.2.1.18, 3.2.1.23, 3.4.16.5
   H2O + keratan sulfate I, degradation product 26 → galactose + keratan sulfate I, degradation product 27  (lysosome)
   Genes: CTSA and GALNS and GLB1 and NEU1

29. HMR_7409, EC 3.1.6.14
   H2O + keratan sulfate I, degradation product 27 → H+ + keratan sulfate I, degradation product 28 + sulfate  (lysosome)
   Genes: GNS

30. HMR_7410, EC 3.2.1.52
   H2O + keratan sulfate I, degradation product 28 → keratan sulfate I, degradation product 29 + N-acetylglucosamine  (lysosome)
   Genes: HEXB or HEXD or HEXA

31. HMR_7412, EC 3.1.6.4, 3.2.1.18, 3.2.1.23, 3.4.16.5
   H2O + keratan sulfate I, degradation product 29 → galactose + keratan sulfate I, degradation product 30  (lysosome)
   Genes: CTSA and GALNS and GLB1 and NEU1

32. HMR_7413, EC 3.1.6.14
   H2O + keratan sulfate I, degradation product 30 → H+ + keratan sulfate I, degradation product 31 + sulfate  (lysosome)
   Genes: GNS

33. HMR_7414, EC 3.2.1.52
   H2O + keratan sulfate I, degradation product 31 → keratan sulfate I, degradation product 32 + N-acetylglucosamine  (lysosome)
   Genes: HEXB or HEXD or HEXA

34. HMR_7416, EC 3.1.6.4, 3.2.1.18, 3.2.1.23, 3.4.16.5
   H2O + keratan sulfate I, degradation product 32 → galactose + keratan sulfate I, degradation product 33  (lysosome)
   Genes: CTSA and GALNS and GLB1 and NEU1

35. HMR_7417, EC 3.1.6.14
   H2O + keratan sulfate I, degradation product 33 → H+ + keratan sulfate I, degradation product 34 + sulfate  (lysosome)
   Genes: GNS

36. HMR_7419, EC 3.2.1.52
   H2O + keratan sulfate I, degradation product 34 → keratan sulfate I, degradation product 35 + N-acetylglucosamine  (lysosome)
   Genes: HEXB or HEXD or HEXA

37. HMR_7420, EC 3.1.6.4, 3.2.1.18, 3.2.1.23, 3.4.16.5
   H2O + keratan sulfate I, degradation product 35 → galactose + keratan sulfate I, degradation product 36  (lysosome)
   Genes: CTSA and GALNS and GLB1 and NEU1

38. HMR_7421, EC 3.1.6.14
   H2O + keratan sulfate I, degradation product 36 → H+ + keratan sulfate I, degradation product 37 + sulfate  (lysosome)
   Genes: GNS

39. HMR_7422, EC 3.2.1.52
   H2O + keratan sulfate I, degradation product 37 → keratan sulfate I, degradation product 38 + N-acetylglucosamine  (lysosome)
   Genes: HEXB or HEXD or HEXA

40. HMR_7424, EC 3.1.6.4, 3.2.1.18, 3.2.1.23, 3.4.16.5
   H2O + keratan sulfate I, degradation product 38 → galactose + keratan sulfate I, degradation product 39  (lysosome)
   Genes: CTSA and GALNS and GLB1 and NEU1

41. HMR_7425, EC 3.2.1.52
   H2O + keratan sulfate I, degradation product 39 → keratan sulfate I, degradation product 40 + N-acetylglucosamine  (lysosome)
   Genes: HEXB or HEXD or HEXA

42. HMR_7426, EC 3.1.6.4, 3.2.1.18, 3.2.1.23, 3.4.16.5
   H2O + keratan sulfate I, degradation product 40 → galactose + keratan sulfate I, degradation product 41  (lysosome)
   Genes: CTSA and GALNS and GLB1 and NEU1

43. HMR_7427, EC 3.2.1.52
   H2O + keratan sulfate I, degradation product 41 → (alpha-D-mannosyl)2-beta-D-mannosyl-N-acetylglucosamine + N-acetylglucosamine  (lysosome)
   Genes: HEXB or HEXD or HEXA

44. HMR_7423, EC 3.2.1.52
   2 H2O + keratan sulfate I, degradation product 36 → H+ + keratan sulfate I, degradation product 38 + N-acetylglucosamine + sulfate  (lysosome)
   Genes: HEXB or HEXD or HEXA

45. HMR_7418, EC 3.2.1.52
   2 H2O + keratan sulfate I, degradation product 33 → H+ + keratan sulfate I, degradation product 35 + N-acetylglucosamine + sulfate  (lysosome)
   Genes: HEXB or HEXD or HEXA

46. HMR_7415, EC 3.2.1.52
   2 H2O + keratan sulfate I, degradation product 30 → H+ + keratan sulfate I, degradation product 32 + N-acetylglucosamine + sulfate  (lysosome)
   Genes: HEXB or HEXD or HEXA

47. HMR_7411, EC 3.2.1.52
   2 H2O + keratan sulfate I, degradation product 27 → H+ + keratan sulfate I, degradation product 29 + N-acetylglucosamine + sulfate  (lysosome)
   Genes: HEXB or HEXD or HEXA

48. HMR_7407, EC 3.2.1.52
   2 H2O + keratan sulfate I, degradation product 24 → H+ + keratan sulfate I, degradation product 26 + N-acetylglucosamine + sulfate  (lysosome)
   Genes: HEXB or HEXD or HEXA

49. HMR_7403, EC 3.2.1.52
   2 H2O + keratan sulfate I, degradation product 21 → H+ + keratan sulfate I, degradation product 23 + N-acetylglucosamine + sulfate  (lysosome)
   Genes: HEXB or HEXD or HEXA

50. HMR_7398, EC 3.2.1.52
   2 H2O + keratan sulfate I, degradation product 18 → H+ + keratan sulfate I, degradation product 20 + N-acetylglucosamine + sulfate  (lysosome)
   Genes: HEXB or HEXD or HEXA

51. HMR_7395, EC 3.2.1.52
   2 H2O + keratan sulfate I, degradation product 15 → H+ + keratan sulfate I, degradation product 17 + N-acetylglucosamine + sulfate  (lysosome)
   Genes: HEXB or HEXD or HEXA

52. HMR_7391, EC 3.2.1.52
   2 H2O + keratan sulfate I, degradation product 12 → H+ + keratan sulfate I, degradation product 14 + N-acetylglucosamine + sulfate  (lysosome)
   Genes: HEXB or HEXD or HEXA

53. HMR_7387, EC 3.2.1.52
   2 H2O + keratan sulfate I, degradation product 9 → H+ + keratan sulfate I, degradation product 11 + N-acetylglucosamine + sulfate  (lysosome)
   Genes: HEXB or HEXD or HEXA

54. HMR_7382, EC 3.2.1.52
   3 H2O + keratan sulfate I, degradation product 6 → H+ + keratan sulfate I, degradation product 8 + 2 N-acetylglucosamine + sulfate  (lysosome)
   Genes: HEXB or HEXD or HEXA

55. HMR_7455, EC 3.1.6.4, 3.2.1.18, 3.2.1.23, 3.4.16.5
   H2O + keratan sulfate II (core 2-linked) → keratan sulfate II (core 2-linked), degradation product 1 + N-acetylneuraminate  (lysosome)
   Genes: CTSA and GALNS and GLB1 and NEU1

56. HMR_7456, EC 3.1.6.4, 3.2.1.18, 3.2.1.23, 3.4.16.5
   H2O + keratan sulfate II (core 2-linked), degradation product 1 → H+ + keratan sulfate II (core 2-linked), degradation product 2 + sulfate  (lysosome)
   Genes: CTSA and GALNS and GLB1 and NEU1

57. HMR_7457, EC 3.1.6.4, 3.2.1.18, 3.2.1.23, 3.4.16.5
   2 H2O + keratan sulfate II (core 2-linked), degradation product 2 → 2 galactose + keratan sulfate II (core 2-linked), degradation product 3  (lysosome)
   Genes: CTSA and GALNS and GLB1 and NEU1

58. HMR_7458, EC 3.1.6.14
   H2O + keratan sulfate II (core 2-linked), degradation product 3 → H+ + keratan sulfate II (core 2-linked), degradation product 4 + sulfate  (lysosome)
   Genes: GNS

59. HMR_7460, EC 3.2.1.52
   H2O + keratan sulfate II (core 2-linked), degradation product 4 → keratan sulfate II (core 2-linked), degradation product 5 + N-acetylglucosamine  (lysosome)
   Genes: HEXB or HEXD or HEXA

60. HMR_7461, EC 3.1.6.4, 3.2.1.18, 3.2.1.23, 3.4.16.5
   H2O + keratan sulfate II (core 2-linked), degradation product 5 → galactose + keratan sulfate II (core 2-linked), degradation product 6  (lysosome)
   Genes: CTSA and GALNS and GLB1 and NEU1

61. HMR_7462, EC 3.2.1.52
   2 H2O + keratan sulfate II (core 2-linked), degradation product 6 → H+ + keratan sulfate II (core 2-linked), degradation product 8 + N-acetylglucosamine + sulfate  (lysosome)
   Genes: HEXB or HEXD or HEXA

62. HMR_7465, EC 3.1.6.4, 3.2.1.18, 3.2.1.23, 3.4.16.5
   H2O + keratan sulfate II (core 2-linked), degradation product 8 → galactose + keratan sulfate II (core 2-linked), degradation product 9  (lysosome)
   Genes: CTSA and GALNS and GLB1 and NEU1

63. HMR_7466, EC 3.2.1.52
   H2O + keratan sulfate II (core 2-linked), degradation product 9 → F1alpha + N-acetylglucosamine  (lysosome)
   Genes: HEXB or HEXD or HEXA

64. HMR_7467, EC 3.1.6.4, 3.2.1.18, 3.2.1.23, 3.4.16.5
   F1alpha + H2O → core 6 + galactose  (lysosome)
   Genes: CTSA and GALNS and GLB1 and NEU1

65. HMR_7468
   core 6 + H2O → N-acetylglucosamine + Tn-antigen  (lysosome)

66. Alpha-N-Acetylgalactosaminidase, EC 3.2.1.49
   H+ + Tn-antigen + UDP → [protein]-L-serine + UDP-N-acetyl-D-galactosamine  (lysosome)
   Genes: NAGA

67. N-Acetylgalactosaminidase, Alpha-, EC 3.2.1.49
   H+ + Tn-antigen + UDP → UDP-N-acetyl-D-galactosamine + Protein-Linked Serine Or Threonine Residue (O-Glycosylation Site)  (lysosome)
   Genes: NAGA
   Evidence: PMID 2174888, 2551294

68. HMR_7463, EC 3.1.6.14
   H2O + keratan sulfate II (core 2-linked), degradation product 6 → H+ + keratan sulfate II (core 2-linked), degradation product 7 + sulfate  (lysosome)
   Genes: GNS

69. HMR_7464, EC 3.2.1.52
   H2O + keratan sulfate II (core 2-linked), degradation product 7 → keratan sulfate II (core 2-linked), degradation product 8 + N-acetylglucosamine  (lysosome)
   Genes: HEXB or HEXD or HEXA

70. HMR_7459, EC 3.2.1.52
   2 H2O + keratan sulfate II (core 2-linked), degradation product 3 → H+ + keratan sulfate II (core 2-linked), degradation product 5 + N-acetylglucosamine + sulfate  (lysosome)
   Genes: HEXB or HEXD or HEXA

71. HMR_7484, EC 3.1.6.4, 3.2.1.18, 3.2.1.23, 3.4.16.5
   H2O + keratan sulfate II (core 4-linked) → keratan sulfate II (core 4-linked), degradation product 1 + N-acetylneuraminate  (lysosome)
   Genes: CTSA and GALNS and GLB1 and NEU1

72. HMR_7485, EC 3.1.6.4, 3.2.1.18, 3.2.1.23, 3.4.16.5
   H2O + keratan sulfate II (core 4-linked), degradation product 1 → H+ + keratan sulfate II (core 4-linked), degradation product 2 + sulfate  (lysosome)
   Genes: CTSA and GALNS and GLB1 and NEU1

73. HMR_7486, EC 3.1.6.4, 3.2.1.18, 3.2.1.23, 3.4.16.5
   2 H2O + keratan sulfate II (core 4-linked), degradation product 2 → 2 galactose + keratan sulfate II (core 4-linked), degradation product 3  (lysosome)
   Genes: CTSA and GALNS and GLB1 and NEU1

74. HMR_7487, EC 3.1.6.14
   H2O + keratan sulfate II (core 4-linked), degradation product 3 → H+ + keratan sulfate II (core 4-linked), degradation product 4 + sulfate  (lysosome)
   Genes: GNS

75. HMR_7489, EC 3.2.1.52
   2 H2O + keratan sulfate II (core 4-linked), degradation product 4 → keratan sulfate II (core 2-linked), degradation product 5 + 2 N-acetylglucosamine  (lysosome)
   Genes: HEXB or HEXD or HEXA

76. HMR_7488, EC 3.2.1.52
   3 H2O + keratan sulfate II (core 4-linked), degradation product 3 → H+ + keratan sulfate II (core 2-linked), degradation product 5 + 2 N-acetylglucosamine + sulfate  (lysosome)
   Genes: HEXB or HEXD or HEXA

Genes: FUCA2, FUCA1, AGA, ENGASE, CTSA, GALNS, GLB1, NEU1, GNS, HEXB, HEXD, HEXA, NAGA

Subsystem: Keratan sulfate degradation